Path2Models BMID000000140796: Riboflavin metabolism
Organism: Synechococcus sp. (strain JA-3-3Ab)
12 reactions and 15 genes.
The model assigns no subsystems; reactions are grouped by the KEGG pathway of their KEGG reaction, so a group may be only a fragment of its pathway. Arrows are two-way because the pipeline did not curate directions.

1. ATP:FMN adenylyltransferase, EC 2.7.7.2
   H(+) + ATP + flavin mononucleotide <=> diphosphate(3-) + FAD  (intracellular)
   Genes: CYA_2407 or MetaCyc_GHFX_2399_MONOMER

2. GTP 7,8-8,9-dihydrolase (diphosphate-forming), EC 3.5.4.25
   3 H2O + GTP <=> 2 H(+) + diphosphate(3-) + formate + 2,5-diamino-4-hydroxy-6-(5-phosphonatoribosylamino)pyrimidine(3-)  (intracellular)
   Genes: CYA_2473 or MetaCyc_GHFX_2464_MONOMER

3. 2,5-Diamino-6-hydroxy-4-(5-phosphoribosylamino)-pyrimidine 2-aminohydrolase, EC 3.5.4.26
   H(+) + H2O + 2,5-diamino-4-hydroxy-6-(5-phosphonatoribosylamino)pyrimidine(3-) <=> NH4(+) + 5-amino-6-(5-phospho-D-ribosylamino)uracil  (intracellular)
   Genes: CYA_0386 or MetaCyc_GHFX_383_MONOMER

4. 5-amino-6-(5-phosphoribitylamino)uracil:NADP+ 1'-oxidoreductase, EC 1.1.1.193
   H(+) + 5-amino-6-(5-phospho-D-ribosylamino)uracil + NADPH <=> 5-amino-6-(5-phospho-D-ribitylamino)uracil + NADP(+)  (intracellular)
   Genes: CYA_0386 or CYA_1389 or MetaCyc_GHFX_383_MONOMER

5. R07280, EC 3.1.3.-
   5-amino-6-(D-ribitylamino)uracil + phosphate <=> 5-amino-6-(5-phospho-D-ribitylamino)uracil + H2O  (intracellular)

6. FMNH2:NADP+ oxidoreductase, EC 1.5.1.-, 1.5.1.29, 1.5.1.38, 1.5.1.39
   2 H(+) + flavin mononucleotide + NADPH <=> FMNH2 + NADP(+)  (intracellular)
   Genes: CYA_0352 or CYA_1496 or MetaCyc_GHFX_349_MONOMER or MetaCyc_GHFX_1488_MONOMER

7. FMNH2:NAD+ oxidoreductase, EC 1.5.1.-, 1.5.1.29, 1.5.1.39, 1.5.1.41, 1.5.1.42
   2 H(+) + NADH(2-) + flavin mononucleotide <=> FMNH2 + NAD(+)  (intracellular)
   Genes: CYA_0352 or CYA_1496

8. D-ribulose 5-phosphate formate-lyase (L-3,4-dihydroxybutan-2-one 4-phosphate-forming), EC 4.1.99.12
   H(+) + 1-deoxy-L-glycero-tetrulose 4-phosphate + formate <=> D-ribulose 5-phosphate(2-)  (intracellular)
   Genes: CYA_2473 or MetaCyc_GHFX_2464_MONOMER

9. ATP:riboflavin 5'-phosphotransferase, EC 2.7.1.26
   H(+) + flavin mononucleotide + ADP <=> riboflavin + ATP  (intracellular)
   Genes: CYA_2407 or MetaCyc_GHFX_2399_MONOMER

10. 6,7-Dimethyl-8-(1-D-ribityl)lumazine:6,7-dimethyl-8-(1-D-ribityl)lumazine 2,3-butanediyltransferase, EC 2.5.1.9
   H(+) + riboflavin + 5-amino-6-(D-ribitylamino)uracil <=> H(+) + 2 6,7-dimethyl-8-(1-D-ribityl)lumazine  (intracellular)
   Genes: CYA_2645 or MetaCyc_GHFX_2637_MONOMER

11. 5-amino-6-(D-ribitylamino)uracil butanedionetransferase, EC 2.5.1.78, 2.5.1.9
   H(+) + 6,7-dimethyl-8-(1-D-ribityl)lumazine + 2 H2O + phosphate <=> H(+) + 1-deoxy-L-glycero-tetrulose 4-phosphate + 5-amino-6-(D-ribitylamino)uracil  (intracellular)
   Genes: CYA_1078 or MetaCyc_GHFX_1073_MONOMER

12. CTP:riboflavin 5'-phosphotransferase, EC 2.7.1.161
   H(+) + CDP + flavin mononucleotide <=> riboflavin + CTP(3-)  (intracellular)
   Genes: CYA_2407